Exchange and demand reactions in [Clostridium] fimetarium
Subsystem of 99656.0 (lanl/friendlyNets), a genome-scale metabolic model of [Clostridium] fimetarium. It holds 64 reactions.

Boundary reactions, extracellular space, both ways: H+; Adenosine; Fumarate; Urea; Succinate; Deoxyuridine; Inosine; Cytidine; Ca2+; Thymidine; chromate; L-Arginine; Ornithine; K+; Phosphate; Deoxyadenosine; Zn2+; Uridine; Deoxycytidine; Dulcose; Xylose; Deoxyguanosine; Glucuronate; Deoxyinosine; D-Galacturonate; Fe2+; Na+; Co2+; Guanosine; Cl-; D-Malate; Mg; L-Fucose; Sulfate; L-Rhamnose; L-Lysine; Adenine; Oxalate; Formate; H2O; fe3; O2; CO2.

Boundary reactions, cytosol, leaves the system: S-Adenosyl-4-methylthio-2-oxobutanoate; Biomass; glycogen(n-1).

Boundary reactions, extracellular space, enters the system: Mn2+; Folate; Myristic acid; L-Tryptophan; Thiamine phosphate; Cu2+; GSH; Ala-Leu; Ala-His; BET; Heme; Dephospho-CoA; ddca; met-L-ala-L; L-Isoleucine; L-Valine; BIOT; 1,2-Diacyl-sn-glycerol dioctadecanoyl.